Organism: Rattus norvegicus
Category: Metabolic
Propagated by homology from PW023450

Summary
A triglyceride (TG, triacylglycerol, TAG, or triacylglyceride) is an ester derived from glycerol and three fatty acids. Triglycerides are the main constituents of body fat in humans and other animals, as well as vegetable fat. They are also present in the blood to enable the bidirectional transference of adipose fat and blood glucose from the liver, and are a major component of human skin oils. (Wikipedia) De novo biosynthesis of triglycerides is also known as the phosphatidic acid pathway, and it is mainly associated with the liver and adipose tissue. All membrane-localized enzymes are coloured dark green in the image. First, dihydroxyacetone phosphate (or glycerone phosphate) from glycolysis is used by the cytosolic enzyme glycerol-3-phosphate dehydrogenase [NAD(+)] to synthesize sn-glycerol 3-phosphate. Second, the mitochondrial outer membrane enzyme glycerol-3-phosphate acyltransferase esterifies an acyl-group to the sn-1 position of sn-glycerol 3-phosphate to form 1-acyl-sn-glycerol 3-phosphate (lysophosphatidic acid or LPA). The next three steps are localized to the endoplasmic reticulum membrane. The enzyme 1-acyl-sn-glycerol-3-phosphate acyltransferase converts LPA into phosphatidic acid (1,2-diacyl-sn-glycerol 3-phosphate) by esterifying an acyl-group to the sn-2 position of the glycerol backbone. Next, magnesium-dependent phosphatidate phosphatase catalyzes the conversion of phosphatidic acid into diacylglycerol. Last, the enzyme diacylglycerol O-acyltransferase synthesizes triacylglycerol from diacylglycerol and a fatty acyl-CoA.

Reactions among these elements
1. Dihydroxyacetone phosphate + NADH => Glycerol 3-phosphate + NAD; catalysed by Glycerol-3-phosphate dehydrogenase [NAD(+)], cytoplasmic
2. Gondoyl-CoA + Glycerol 3-phosphate => Coenzyme A + LysoPA(20:1(11Z)/0:0); catalysed by Glycerol-3-phosphate acyltransferase (Gpat2)
3. LysoPA(20:1(11Z)/0:0) + Tetradecanoyl-CoA  => Coenzyme A + PA(20:1(11Z)/14:0); catalysed by 1-Acyl-sn-glycerol-3-phosphate acyltransferase
4. PA(20:1(11Z)/14:0) + Water => DG(20:1(11Z)/14:0/0:0) + Phosphate; catalysed by Phosphatidate phosphatase
5. DG(20:1(11Z)/14:0/0:0) + Osbondoyl-CoA => TG(20:1(11Z)/14:0/22:5(4Z,7Z,10Z,13Z,16Z)) + Coenzyme A; catalysed by Diacylglycerol O-acyltransferase

Proteins
Glycerol-3-phosphate dehydrogenase [NAD(+)], cytoplasmic (Gpd1, Q5I0F4)

Metabolites
Coenzyme A; DG(20:1(11Z)/14:0/0:0); Dihydroxyacetone phosphate; Glycerol 3-phosphate; Gondoyl-CoA; Hydrogen Ion; LysoPA(20:1(11Z)/0:0); NAD; NADH; Osbondoyl-CoA; PA(20:1(11Z)/14:0); Phosphate; Tetradecanoyl-CoA ; TG(20:1(11Z)/14:0/22:5(4Z,7Z,10Z,13Z,16Z)); Water

Pathway: De Novo Triacylglycerol Biosynthesis TG(20:1(11Z)/14:0/22:5(4Z,7Z,10Z,13Z,16Z)) (PW173224)